Xenobiotics metabolism in Homo sapiens
Subsystem of blankName (saracardoso/Metabolic_Models), a genome-scale metabolic model of Homo sapiens. It holds 122 reactions and 98 genes.

1. MAR06992, EC 1.14.14.1
   benzo[a]pyrene + H+ + NADPH + O2 -> benzo[a]pyrene-9,10-oxide + H2O + NADP+  (cytosol)
   Genes: CYP3A43 or CYP3A5 or CYP2C18 or CYP1B1 or CYP2C9 or CYP2C8 or CYP1A1 or CYP3A4 or CYP3A7 or CYP2C19 or CYP3A7-CYP3A51P

2. MAR06997
   benzo[a]pyrene-9,10-oxide -> 9-hydroxybenzo[a]pyrene  (cytosol)

3. MAR07000, EC 1.14.14.1
   9-hydroxybenzo[a]pyrene + H+ + NADPH + O2 -> 9-hydroxybenzo[a]pyrene-4,5-oxide + H2O + NADP+  (cytosol)
   Genes: CYP3A43 or CYP3A5 or CYP2C18 or CYP1B1 or CYP2C9 or CYP2C8 or CYP1A1 or CYP3A4 or CYP3A7 or CYP2C19 or CYP3A7-CYP3A51P

4. MAR06993, EC 1.14.14.1
   benzo[a]pyrene + H+ + NADPH + O2 -> benzo[a]pyrene-7,8-oxide + H2O + NADP+  (cytosol)
   Genes: CYP3A43 or CYP3A5 or CYP2C18 or CYP1B1 or CYP2C9 or CYP2C8 or CYP1A1 or CYP3A4 or CYP3A7 or CYP2C19 or CYP3A7-CYP3A51P

5. MAR06996, EC 3.3.2.9
   benzo[a]pyrene-7,8-oxide + H2O <-> benzo[a]pyrene-7,8-diol  (cytosol)
   Genes: EPHX1

6. MAR06998, EC 2.5.1.18
   benzo[a]pyrene-7,8-diol + GSH + H+ -> 7,8-dihydro-7-hydroxy-8-S-glutathionyl-benzo[a]pyrene + H2O  (cytosol)
   Genes: MGST1 or GSTO2 or GSTP1 or MGST2 or GSTT2 or GSTM1 or GSTM5 or GSTM3 or MGST3 or GSTO1 or GSTM4 or GSTA4 or GSTA3 or GSTA5 or GSTK1 or GSTM2 or GSTA1 or GSTA2

7. MAR06999, EC 1.14.14.1
   benzo[a]pyrene-7,8-diol + H+ + NADPH + O2 -> benzo[a]pyrene-7,8-dihydrodiol-9,10-oxide + H2O + NADP+  (cytosol)
   Genes: CYP3A43 or CYP3A5 or CYP2C18 or CYP1B1 or CYP2C9 or CYP2C8 or CYP1A1 or CYP3A4 or CYP3A7 or CYP2C19 or CYP3A7-CYP3A51P

8. MAR06994, EC 1.14.14.1
   benzo[a]pyrene + H+ + NADPH + O2 -> benzo[a]pyrene-4,5-oxide + H2O + NADP+  (cytosol)
   Genes: CYP3A43 or CYP3A5 or CYP2C18 or CYP1B1 or CYP2C9 or CYP2C8 or CYP1A1 or CYP3A4 or CYP3A7 or CYP2C19 or CYP3A7-CYP3A51P

9. MAR06995, EC 2.5.1.18
   4,5-dihydro-4-hydroxy-5-S-glutathionyl-benzo[a]pyrene <-> benzo[a]pyrene-4,5-oxide + GSH + H+  (cytosol)
   Genes: MGST1 or GSTO2 or GSTP1 or MGST2 or GSTT2 or GSTM1 or GSTM5 or GSTM3 or MGST3 or GSTO1 or GSTM4 or GSTA4 or GSTA3 or GSTA5 or GSTK1 or GSTM2 or GSTA1 or GSTA2

10. MAR07003, EC 2.5.1.18
   (1R,2S)-naphthalene 1,2-oxide + GSH -> (1R)-hydroxy-(2R)-glutathionyl-1,2-dihydronaphthalene + H+  (cytosol)
   Genes: MGST1 or GSTO2 or GSTP1 or MGST2 or GSTT2 or GSTM1 or GSTM5 or GSTM3 or MGST3 or GSTO1 or GSTM4 or GSTA4 or GSTA3 or GSTA5 or GSTK1 or GSTM2 or GSTA1 or GSTA2

11. MAR07013, EC 2.5.1.18
   (1S,2R)-naphthalene 1,2-oxide + GSH -> (1S)-hydroxy-(2S)-glutathionyl-1,2-dihydronaphthalene + H+  (cytosol)
   Genes: MGST1 or GSTO2 or GSTP1 or MGST2 or GSTT2 or GSTM1 or GSTM5 or GSTM3 or MGST3 or GSTO1 or GSTM4 or GSTA4 or GSTA3 or GSTA5 or GSTK1 or GSTM2 or GSTA1 or GSTA2

12. MAR07022, EC 2.5.1.18
   aflatoxin B1-exo-8,9-epoxide + GSH + H+ -> aflatoxin B1-exo-8,9-epoxide-GSH  (cytosol)
   Genes: MGST1 or GSTO2 or GSTP1 or MGST2 or GSTT2 or GSTM1 or GSTM5 or GSTM3 or MGST3 or GSTO1 or GSTM4 or GSTA4 or GSTA3 or GSTA5 or GSTK1 or GSTM2 or GSTA1 or GSTA2

13. MAR07029, EC 2.5.1.18
   GSH + trichloroethene -> hydrochloride + S-(1,2-dichlorovinyl)glutathione  (cytosol)
   Genes: MGST1 or GSTO2 or GSTP1 or MGST2 or GSTT2 or GSTM1 or GSTM5 or GSTM3 or MGST3 or GSTO1 or GSTM4 or GSTA4 or GSTA3 or GSTA5 or GSTK1 or GSTM2 or GSTA1 or GSTA2

14. MAR07041, EC 2.5.1.18
   bromobenzene-3,4-oxide + GSH + H+ -> 3,4-dihydro-3-hydroxy-4-S-glutathionyl bromobenzene  (cytosol)
   Genes: MGST1 or GSTO2 or GSTP1 or MGST2 or GSTT2 or GSTM1 or GSTM5 or GSTM3 or MGST3 or GSTO1 or GSTM4 or GSTA4 or GSTA3 or GSTA5 or GSTK1 or GSTM2 or GSTA1 or GSTA2

15. MAR07050, EC 2.5.1.18
   bromobenzene-2,3-oxide + GSH + H+ -> 2,3-dihydro-2-S-glutathionyl-3-hydroxy bromobenzene  (cytosol)
   Genes: MGST1 or GSTO2 or GSTP1 or MGST2 or GSTT2 or GSTM1 or GSTM5 or GSTM3 or MGST3 or GSTO1 or GSTM4 or GSTA4 or GSTA3 or GSTA5 or GSTK1 or GSTM2 or GSTA1 or GSTA2

16. MAR07079, EC 2.5.1.18
   1-nitronaphthalene-5,6-oxide + GSH + H+ -> 1-nitro-5-hydroxy-6-glutathionyl-5,6-dihydronaphthalene  (cytosol)
   Genes: MGST1 or GSTO2 or GSTP1 or MGST2 or GSTT2 or GSTM1 or GSTM5 or GSTM3 or MGST3 or GSTO1 or GSTM4 or GSTA4 or GSTA3 or GSTA5 or GSTK1 or GSTM2 or GSTA1 or GSTA2

17. MAR07080, EC 2.5.1.18
   1-nitronaphthalene-5,6-oxide + GSH + H+ -> 1-nitro-5-glutathionyl-6-hydroxy-5,6-dihydronaphthalene  (cytosol)
   Genes: MGST1 or GSTO2 or GSTP1 or MGST2 or GSTT2 or GSTM1 or GSTM5 or GSTM3 or MGST3 or GSTO1 or GSTM4 or GSTA4 or GSTA3 or GSTA5 or GSTK1 or GSTM2 or GSTA1 or GSTA2

18. MAR07083, EC 2.5.1.18
   1-nitronaphthalene-7,8-oxide + GSH + H+ -> 1-nitro-7-hydroxy-8-glutathionyl-7,8-dihydronaphthalene  (cytosol)
   Genes: MGST1 or GSTO2 or GSTP1 or MGST2 or GSTT2 or GSTM1 or GSTM5 or GSTM3 or MGST3 or GSTO1 or GSTM4 or GSTA4 or GSTA3 or GSTA5 or GSTK1 or GSTM2 or GSTA1 or GSTA2

19. MAR07084, EC 2.5.1.18
   1-nitronaphthalene-7,8-oxide + GSH + H+ -> 1-nitro-7-glutathionyl-8-hydroxy-7,8-dihydronaphthalene  (cytosol)
   Genes: MGST1 or GSTO2 or GSTP1 or MGST2 or GSTT2 or GSTM1 or GSTM5 or GSTM3 or MGST3 or GSTO1 or GSTM4 or GSTA4 or GSTA3 or GSTA5 or GSTK1 or GSTM2 or GSTA1 or GSTA2

20. MAR07089, EC 2.5.1.18
   2,2-dichloroacetaldehyde + GSH + H+ -> S-(2,2-dichloro-1-hydroxy)ethyl glutathione  (cytosol)
   Genes: MGST1 or GSTO2 or GSTP1 or MGST2 or GSTT2 or GSTM1 or GSTM5 or GSTM3 or MGST3 or GSTO1 or GSTM4 or GSTA4 or GSTA3 or GSTA5 or GSTK1 or GSTM2 or GSTA1 or GSTA2

21. MAR07100, EC 2.5.1.18
   2-bromoacetaldehyde + GSH -> 2 H+ + hydrobromic acid + S-(formylmethyl)glutathione  (cytosol)
   Genes: MGST1 or GSTO2 or GSTP1 or MGST2 or GSTT2 or GSTM1 or GSTM5 or GSTM3 or MGST3 or GSTO1 or GSTM4 or GSTA4 or GSTA3 or GSTA5 or GSTK1 or GSTM2 or GSTA1 or GSTA2 Closed in the default model.

22. MAR07106
   3 H+ + S-(formylmethyl)glutathione -> S-(2-hydroxyethyl)glutathione  (cytosol) Closed in the default model.

23. MAR07103
   1,2-dibromoethane + GSH -> glutathione episulfonium ion + 2 H+ + 2 hydrobromic acid  (cytosol)
   Genes: MGST1 or GSTO2 or GSTP1 or MGST2 or GSTT2 or GSTT2B or GSTM1 or GSTM5 or GSTM3 or MGST3 or GSTO1 or GSTM4 or GSTA4 or GSTA3 or GSTA5 or GSTK1 or GSTM2 or GSTA1 or GSTA2

24. MAR07104
   glutathione episulfonium ion + H2O -> S-(2-hydroxyethyl)glutathione  (cytosol)

25. MAR07001, EC 1.14.14.1
   H+ + NADPH + naphthalene + O2 -> (1R,2S)-naphthalene 1,2-oxide + H2O + NADP+  (cytosol)
   Genes: CYP3A43 or CYP3A5 or CYP2C18 or CYP1B1 or CYP2C9 or CYP2C8 or CYP1A1 or CYP3A4 or CYP3A7 or CYP2C19 or CYP3A7-CYP3A51P Closed in the default model.

26. MAR07004, EC 3.3.2.9
   (1R,2S)-naphthalene 1,2-oxide + H2O -> 1,2-dihydronaphthalene-1,2-diol  (cytosol)
   Genes: EPHX1

27. MAR07005, EC 1.3.1.20
   1,2-dihydronaphthalene-1,2-diol + NADP+ -> H+ + NADPH + naphthalene-1,2-diol  (cytosol)
   Genes: DHDH or AKR1C2 or AKR1C1 or AKR1C3 or AKR1C4

28. MAR07006
   naphthalene-1,2-diol -> 1,2-naphthoquinone + 2 H+  (cytosol)

29. MAR07007
   1,2-dihydronaphthalene-1,2-diol + H+ + NADPH + O2 -> 1,2-dihydroxy-3,4-epoxy-1,2,3,4-tetrahydronaphthalene + H2O + NADP+  (cytosol)

30. MAR07008
   (1R,2S)-naphthalene 1,2-oxide -> 1-naphthol  (cytosol)

31. MAR07009
   1-naphthol + H+ + NADPH + O2 -> 1,4-dihydroxynaphthalene + H2O + NADP+  (cytosol)

32. MAR07010
   1,4-dihydroxynaphthalene -> 1,4-naphthoquinone + 2 H+  (cytosol)

33. MAR07011
   (1R,2S)-naphthalene 1,2-oxide -> 2-naphthol  (cytosol) Closed in the default model.

34. MAR07012
   2-naphthol + H+ + NADPH + O2 -> H2O + NADP+ + naphthalene-1,2-diol  (cytosol) Closed in the default model.

35. MAR07002, EC 1.14.14.1
   H+ + NADPH + naphthalene + O2 -> (1S,2R)-naphthalene 1,2-oxide + H2O + NADP+  (cytosol)
   Genes: CYP3A43 or CYP3A5 or CYP2C18 or CYP1B1 or CYP2C9 or CYP2C8 or CYP1A1 or CYP3A4 or CYP3A7 or CYP2C19 or CYP3A7-CYP3A51P

36. MAR07014, EC 3.3.2.9
   (1S,2R)-naphthalene 1,2-oxide + H2O -> 1,2-dihydronaphthalene-1,2-diol  (cytosol)
   Genes: EPHX1

37. MAR07015
   (1S,2R)-naphthalene 1,2-oxide -> 1-naphthol  (cytosol) Closed in the default model.

38. MAR07016
   (1S,2R)-naphthalene 1,2-oxide -> 2-naphthol  (cytosol) Closed in the default model.

39. MAR07017, EC 1.14.14.1
   aflatoxin B1 + H+ + NADPH + O2 -> aflatoxin Q1 + H2O + NADP+  (cytosol)
   Genes: CYP3A43 or CYP3A5 or CYP2C18 or CYP1B1 or CYP2C9 or CYP2C8 or CYP1A1 or CYP3A4 or CYP3A7 or CYP2C19

40. MAR07018, EC 1.14.14.1
   aflatoxin B1 + H+ + NADPH + O2 -> aflatoxin M1 + H2O + NADP+  (cytosol)
   Genes: CYP1A2

41. MAR07019, EC 1.14.14.1
   aflatoxin M1 + H+ + NADPH + O2 <-> aflatoxin M1-8,9-epoxide + H2O + NADP+  (cytosol)
   Genes: CYP3A43 or CYP3A5 or CYP2C18 or CYP1B1 or CYP2C9 or CYP2C8 or CYP1A1 or CYP3A4 or CYP3A7 or CYP2C19

42. MAR07020, EC 1.14.14.1
   aflatoxin B1 + H+ + NADPH + O2 -> aflatoxin B1-endo-8,9-epoxide + H2O + NADP+  (cytosol)
   Genes: CYP1A2

43. MAR07021, EC 1.14.14.1
   aflatoxin B1 + H+ + NADPH + O2 -> aflatoxin B1-exo-8,9-epoxide + H2O + NADP+  (cytosol)
   Genes: CYP3A43 or CYP3A5 or CYP2C18 or CYP1B1 or CYP2C9 or CYP2C8 or CYP1A1 or CYP3A4 or CYP3A7 or CYP2C19 or CYP3A7-CYP3A51P Closed in the default model.

44. MAR07023, EC 3.3.2.9
   aflatoxin B1-exo-8,9-epoxide + H2O -> aflatoxin B1 diol  (cytosol)
   Genes: EPHX1

45. MAR07024
   aflatoxin B1 diol -> aflatoxin B1 dialdehyde + H+  (cytosol)

46. MAR07025, EC 1.1.1.11
   aflatoxin B1 dialdehyde + 2 H+ -> 1,2,3,4-tetrahydro-alpha,7-dihydroxy-beta-(hydroxymethyl)-9-methoxy-3,4-dioxocyclopenta[c][1]benzopyran-6-propanal  (cytosol)
   Genes: AKR7A2 or AKR7A3

47. MAR07026, EC 1.1.1.11
   1,2,3,4-tetrahydro-alpha,7-dihydroxy-beta-(hydroxymethyl)-9-methoxy-3,4-dioxocyclopenta[c][1]benzopyran-6-propanal + 3 H+ -> 6-[2,3-dihydroxy-1-(hydroxymethyl)propyl]-1,2-dihydro-7-hydroxy-9-methoxy-cyclopenta[c][1]benzopyran-3,4-dione  (cytosol)
   Genes: AKR7A2 or AKR7A3

48. MAR07027, EC 1.1.1.11
   aflatoxin B1 dialdehyde + 2 H+ -> alpha-(1,2-dihydroxyethyl)-1,2,3,4-tetrahydro-7-hydroxy-9-methoxy-3,4-dioxocyclopenta[c][1]benzopyran-6-acetaldehyde  (cytosol)
   Genes: AKR7A2 or AKR7A3

49. MAR07028, EC 1.1.1.11
   alpha-(1,2-dihydroxyethyl)-1,2,3,4-tetrahydro-7-hydroxy-9-methoxy-3,4-dioxocyclopenta[c][1]benzopyran-6-acetaldehyde + 3 H+ -> 6-[2,3-dihydroxy-1-(hydroxymethyl)propyl]-1,2-dihydro-7-hydroxy-9-methoxy-cyclopenta[c][1]benzopyran-3,4-dione  (cytosol)
   Genes: AKR7A2 or AKR7A3

50. MAR07030, EC 1.14.14.1
   H+ + NADPH + O2 + trichloroethene -> H2O + NADP+ + TAG epoxide  (cytosol)
   Genes: CYP3A43 or CYP3A5 or CYP2C18 or CYP1B1 or CYP2C9 or CYP2C8 or CYP1A1 or CYP3A4 or CYP3A7 or CYP2C19 or CYP3A7-CYP3A51P

51. MAR07031
   TAG epoxide -> dichloroacetyl chloride  (cytosol)

52. MAR07032
   dichloroacetyl chloride + 2 NADPH + O2 -> chloride + dichloroacetate + H2O + 2 NADP+  (cytosol)

53. MAR07033, EC 1.14.14.1
   H+ + NADPH + O2 + trichloroethene -> chloral + H2O + NADP+  (cytosol)
   Genes: CYP3A43 or CYP3A5 or CYP2C18 or CYP1B1 or CYP2C9 or CYP2C8 or CYP1A1 or CYP3A4 or CYP3A7 or CYP2C19 or CYP3A7-CYP3A51P

54. MAR07034
   chloral + H2O -> chloral hydrate  (cytosol)

55. MAR07035, EC 1.2.1.5
   chloral hydrate + NAD+ -> 2 H+ + NADH + trichloroacetate  (cytosol)
   Genes: ALDH3B1 or ALDH3A1 or ALDH3B2 or ALDH1A3 Closed in the default model.

56. MAR07037
   NADPH + trichloroacetate -> chloride + dichloroacetate + NADP+  (cytosol) Closed in the default model.

57. MAR07038, EC 1.1.1.1
   chloral hydrate + H+ + NADH -> H2O + NAD+ + trichloroethanol  (cytosol)
   Genes: ADHFE1 or ADH6 or ADH1A or ADH7 or ADH1B or ADH5 or ADH4 or ADH1C

58. MAR07036, EC 1.14.14.1
   H+ + 2 NADPH + 2 O2 + trichloroethanol -> 3 H2O + 2 NADP+ + trichloroacetate  (cytosol)
   Genes: CYP3A43 or CYP3A5 or CYP2C18 or CYP1B1 or CYP2C9 or CYP2C8 or CYP1A1 or CYP3A4 or CYP3A7 or CYP2C19 or CYP3A7-CYP3A51P Closed in the default model.

59. MAR07039, EC 2.4.1.17
   trichloroethanol + UDP-glucuronate -> H+ + trichloroethanol glucuronide + UDP  (cytosol)
   Genes: UGT2B10 or UGT2A3 or UGT2B28 or UGT3A1 or UGT2B4 or UGT1A6 or UGT3A2 or UGT2B7 or UGT2A1 or UGT2B15 or UGT2B17 or UGT2B11 or UGT1A5 or UGT1A9 or UGT1A1 or UGT1A8 or UGT1A10 or UGT1A3 or UGT1A7 or UGT1A4

60. MAR07040, EC 1.14.14.1
   bromobenzene + H+ + NADPH + O2 -> bromobenzene-3,4-oxide + H2O + NADP+  (cytosol)
   Genes: CYP3A43 or CYP3A5 or CYP2C18 or CYP1B1 or CYP2C9 or CYP2C8 or CYP1A1 or CYP3A4 or CYP3A7 or CYP2C19 or CYP3A7-CYP3A51P

61. MAR07042, EC 3.3.2.9
   bromobenzene-3,4-oxide + H2O -> bromobenzene-3,4-dihydrodiol  (cytosol)
   Genes: EPHX1

62. MAR07047
   bromobenzene-3,4-dihydrodiol -> 4-bromocatechol + 2 H+  (cytosol)

63. MAR07046
   4-bromocatechol -> 4-bromo-3,5-cyclohexadiene-1,2-dione + 2 H+  (cytosol)

64. MAR07043
   bromobenzene-3,4-oxide -> 4-bromophenol  (cytosol) Closed in the default model.

65. MAR07044, EC 1.14.14.1
   4-bromophenol + H+ + NADPH + O2 -> 4-bromophenol-2,3-epoxide + H2O + NADP+  (cytosol)
   Genes: CYP2E1 Closed in the default model.

66. MAR07045
   4-bromophenol-2,3-epoxide -> 4-bromocatechol  (cytosol) Closed in the default model.

67. MAR07048, EC 1.14.14.1
   bromobenzene + H+ + NADPH + O2 <-> bromobenzene-2,3-oxide + H2O + NADP+  (cytosol)
   Genes: CYP3A43 or CYP3A5 or CYP2C18 or CYP1B1 or CYP2C9 or CYP2C8 or CYP1A1 or CYP3A4 or CYP3A7 or CYP2C19 or CYP3A7-CYP3A51P

68. MAR07049
   2-bromophenol <-> bromobenzene-2,3-oxide  (cytosol)

69. MAR07052, EC 1.14.14.1
   7,12-dimethylbenz[a]anthracene + H+ + NADPH + O2 -> 1a,11b-dihydro-4,9-dimethylbenz[a]anthra[3,4-b]oxirene + H2O + NADP+  (cytosol)
   Genes: CYP1B1

70. MAR07055, EC 3.3.2.9
   1a,11b-dihydro-4,9-dimethylbenz[a]anthra[3,4-b]oxirene + H2O -> trans-3,4-dihydro-3,4-dihydroxy-7,12-dimethylbenz[a]anthracene  (cytosol)
   Genes: EPHX1

71. MAR07056, EC 1.14.14.1
   H+ + NADPH + O2 + trans-3,4-dihydro-3,4-dihydroxy-7,12-dimethylbenz[a]anthracene -> (1aalpha,2beta,3alpha,11calpha)-1a,2,3,11c-tetrahydro-6,11-dimethylbenzo[6,7]phenanthro[3,4-b]oxirene-2,3-diol + H2O + NADP+  (cytosol)
   Genes: CYP3A43 or CYP3A5 or CYP2C18 or CYP1B1 or CYP2C9 or CYP2C8 or CYP1A1 or CYP3A4 or CYP3A7 or CYP2C19 or CYP3A7-CYP3A51P

72. MAR07053, EC 1.14.14.1
   7,12-dimethylbenz[a]anthracene + H+ + NADPH + O2 -> 7-hydroxymethyl-12-methylbenz[a]anthracene + H2O + NADP+  (cytosol)
   Genes: CYP3A43 or CYP3A5 or CYP2C18 or CYP1B1 or CYP2C9 or CYP2C8 or CYP1A1 or CYP3A4 or CYP3A7 or CYP2C19

73. MAR07057, EC 2.8.2.14
   7-hydroxymethyl-12-methylbenz[a]anthracene + PAPS -> 7-hydroxymethyl-12-methylbenz[a]anthracene sulfate + PAP  (cytosol)
   Genes: SULT2A1

74. MAR07054, EC 1.14.14.1
   7,12-dimethylbenz[a]anthracene + H+ + NADPH + O2 -> 7,12-dimethylbenz[a]anthracene 5,6-oxide + H2O + NADP+  (cytosol)
   Genes: CYP3A43 or CYP3A5 or CYP2C18 or CYP1B1 or CYP2C9 or CYP2C8 or CYP1A1 or CYP3A4 or CYP3A7 or CYP2C19 or CYP3A7-CYP3A51P

75. MAR07058, EC 3.3.2.9
   7,12-dimethylbenz[a]anthracene 5,6-oxide + H2O -> trans-5,6-dihydro-5,6-dihydroxy-7,12-dimethylbenz[a]anthracene  (cytosol)
   Genes: EPHX1

76. MAR07059, EC 1.1.1.146, 1.1.1.184, 1.3.1.20
   4-(n-nitrosomethylamino)-1-(3-pyridyl)-1-butanone + H+ + NADPH -> 4-(methylnitrosamino)-1-(3-pyridyl)-1-butanol + NADP+  (cytosol)
   Genes: DHDH or HSD11B1 or AKR1C2 or CBR1 or CBR3 or AKR1C1 or AKR1C3 or AKR1C4

77. MAR07063
   4-(methylnitrosamino)-1-(3-pyridyl)-1-butanol + H+ + NADPH + O2 -> 1-(methylnitrosoamino)-4-(3-pyridinyl)-1,4-butanediol + H2O + NADP+  (cytosol)
   Genes: CYP2A13

78. MAR07073
   1-(methylnitrosoamino)-4-(3-pyridinyl)-1,4-butanediol -> 5-(3-pyridyl)-2-hydroxytetrahydrofuran + N-nitrosomethanamine  (cytosol)

79. MAR07074
   5-(3-pyridyl)-2-hydroxytetrahydrofuran + NADPH + O2 -> gamma-hydroxy-3-pyridinebutanoate + H2O + NADP+  (cytosol)

80. MAR07064
   4-(methylnitrosamino)-1-(3-pyridyl)-1-butanol + H+ + NADPH + O2 -> alpha-[3-[(hydroxymethyl)nitrosoamino]propyl]-3-pyridinemethanol + H2O + NADP+  (cytosol)
   Genes: CYP2A13 Closed in the default model.

81. MAR07077
   alpha-[3-[(hydroxymethyl)nitrosoamino]propyl]-3-pyridinemethanol -> alpha-[3-(nitrosoamino)propyl]-3-pyridinemethanol + formaldehyde  (cytosol) Closed in the default model.

82. MAR07075
   alpha-[3-(nitrosoamino)propyl]-3-pyridinemethanol -> 1-(3-pyridinyl)-1,4-butanediol + nitrogen  (cytosol) Closed in the default model.

83. MAR07076
   1-(3-pyridinyl)-1,4-butanediol + NADPH + O2 -> gamma-hydroxy-3-pyridinebutanoate + 2 H+ + H2O + NADP+  (cytosol) Closed in the default model.

84. MAR07065, EC 2.4.1.17
   4-(methylnitrosamino)-1-(3-pyridyl)-1-butanol + UDP-glucuronate -> 4-(methylnitrosamino)-1-(3-pyridyl)-1-butanol glucuronide + UDP  (cytosol)
   Genes: UGT2B10 or UGT2A3 or UGT2B28 or UGT3A1 or UGT2B4 or UGT1A6 or UGT3A2 or UGT2B7 or UGT2A1 or UGT2B15 or UGT2B17 or UGT2B11 or UGT1A5 or UGT1A9 or UGT1A1 or UGT1A8 or UGT1A10 or UGT1A3 or UGT1A7 or UGT1A4

85. MAR07066, EC 2.4.1.17
   4-(methylnitrosamino)-1-(3-pyridyl)-1-butanol + UDP-glucuronate -> NNAL-N-glucuronide + UDP  (cytosol)
   Genes: UGT2B10 or UGT2A3 or UGT2B28 or UGT3A1 or UGT2B4 or UGT1A6 or UGT3A2 or UGT2B7 or UGT2A1 or UGT2B15 or UGT2B17 or UGT2B11 or UGT1A5 or UGT1A9 or UGT1A1 or UGT1A8 or UGT1A10 or UGT1A3 or UGT1A7 or UGT1A4

86. MAR07067
   4-(methylnitrosamino)-1-(3-pyridyl)-1-butanol + H+ + NADPH + O2 -> 4-(methylnitrosamino)-1-(3-pyridyl-N-oxide)-1-butanol + H2O + NADP+  (cytosol)

87. MAR07060, EC 1.14.14.1
   4-(n-nitrosomethylamino)-1-(3-pyridyl)-1-butanone + H+ + NADPH + O2 -> 4-[(hydroxymethyl)nitrosoamino]-1-(3-pyridinyl)-1-butanone + H2O + NADP+  (cytosol)
   Genes: CYP3A43 or CYP3A5 or CYP2C18 or CYP1B1 or CYP2C9 or CYP2C8 or CYP1A1 or CYP3A4 or CYP3A7 or CYP2C19 or CYP3A7-CYP3A51P

88. MAR07068
   4-[(hydroxymethyl)nitrosoamino]-1-(3-pyridinyl)-1-butanone -> 4-(nitrosoamino)-1-(3-pyridinyl)-1-butanone + formaldehyde  (cytosol)

89. MAR07069
   4-(nitrosoamino)-1-(3-pyridinyl)-1-butanone -> 4-hydroxy-1-(3-pyridinyl)-1-butanone + nitrogen  (cytosol)

90. MAR07070
   4-hydroxy-1-(3-pyridinyl)-1-butanone + NADPH + O2 -> 3-succinoylpyridine + H+ + H2O + NADP+  (cytosol)

91. MAR07061, EC 1.14.14.1
   4-(n-nitrosomethylamino)-1-(3-pyridyl)-1-butanone + H+ + NADPH + O2 -> 4-hydroxy-4-(methylnitrosoamino)-1-(3-pyridinyl)-1-butanone + H2O + NADP+  (cytosol)
   Genes: CYP2D6 or CYP2E1 or CYP2A13 or CYP2A7 or CYP2A6 Closed in the default model.

92. MAR07071
   4-hydroxy-4-(methylnitrosoamino)-1-(3-pyridinyl)-1-butanone -> 4-oxo-1-(3-pyridyl)-1-butanone + N-nitrosomethanamine  (cytosol) Closed in the default model.

93. MAR07072
   4-oxo-1-(3-pyridyl)-1-butanone + H+ + NADPH + O2 -> 3-succinoylpyridine + H2O + NADP+  (cytosol) Closed in the default model.

94. MAR07062
   4-(n-nitrosomethylamino)-1-(3-pyridyl)-1-butanone + H+ + NADPH + O2 -> 4-(methylnitrosamino)-1-(1-oxido-3-pyridinyl)-1-butanone + H2O + NADP+  (cytosol)

95. MAR07078, EC 1.14.14.1
   1-nitronaphthalene + 2 H+ + NADPH + O2 -> 1-nitronaphthalene-5,6-oxide + H2O + NADP+  (cytosol)
   Genes: CYP3A43 or CYP3A5 or CYP2C18 or CYP1B1 or CYP2C9 or CYP2C8 or CYP1A1 or CYP3A4 or CYP3A7 or CYP2C19 or CYP3A7-CYP3A51P

96. MAR07081, EC 3.3.2.9
   1-nitronaphthalene-5,6-oxide + H2O -> 1-nitro-5,6-dihydroxy-dihydronaphthalene  (cytosol)
   Genes: EPHX1

97. MAR07082, EC 1.14.14.1
   1-nitronaphthalene + 2 H+ + NADPH + O2 -> 1-nitronaphthalene-7,8-oxide + H2O + NADP+  (cytosol)
   Genes: CYP3A43 or CYP3A5 or CYP2C18 or CYP1B1 or CYP2C9 or CYP2C8 or CYP1A1 or CYP3A4 or CYP3A7 or CYP2C19 or CYP3A7-CYP3A51P

98. MAR07085
   1-nitronaphthalene + 3 H+ -> 1-nitrosonaphthalene + H2O  (cytosol)

99. MAR07086
   1-nitrosonaphthalene + 2 H+ -> N-hydroxy-1-aminonaphthalene  (cytosol)

100. MAR07087
   2 H+ + N-hydroxy-1-aminonaphthalene -> 1-naphthylamine + H2O  (cytosol)

101. MAR07088, EC 1.14.14.1
   1,1-dichloroethylene + H+ + NADPH + O2 -> 2,2-dichloroacetaldehyde + H2O + NADP+  (cytosol)
   Genes: CYP3A43 or CYP3A5 or CYP2C18 or CYP1B1 or CYP2C9 or CYP2C8 or CYP1A1 or CYP3A4 or CYP3A7 or CYP2C19 or CYP3A7-CYP3A51P

102. MAR07090
   2,2-dichloroacetaldehyde + H2O -> 2,2-dichloro-1,1-ethanediol  (cytosol)

103. MAR07099, EC 1.14.14.1
   1,2-dibromoethane + NADPH + O2 -> 2-bromoacetaldehyde + H2O + hydrobromic acid + NADP+  (cytosol)
   Genes: CYP2E1 Closed in the default model.

104. MAR07688, EC 2.8.2.1
   PAPS + PNP -> 4-nitrophenyl-sulfate + H+ + PAP  (cytosol)
   Genes: SULT1A1 or SULT1A2 or SULT1A4 or SULT1A3 Closed in the default model.

105. MAR08032, EC 1.14.13.-
   debrisoquin + H+ + NADPH + O2 -> 4-hydroxy-debrisoquine + H2O + NADP+  (cytosol)
   Genes: CYP2C9 or CYP2C19

106. MAR08034, EC 1.14.13.-
   H+ + NADPH + O2 + PNP -> 4-nitrocatechol + H2O + NADP+  (cytosol)
   Genes: CYP2E1 Closed in the default model.

107. MAR08036, EC 1.14.15.3
   H+ + lauric acid + NADPH + O2 -> 12-hydroxydodecanoic acid + H2O + NADP+  (cytosol)
   Genes: CYP4A22 or CYP4A11 Closed in the default model.

108. MAR08037, EC 1.14.15.3
   H+ + myristic acid + NADPH + O2 -> 14-hydroxytetradecanoic acid + H2O + NADP+  (cytosol)
   Genes: CYP4A22 or CYP4A11 Closed in the default model.

109. MAR08038, EC 1.14.15.3
   H+ + NADPH + O2 + palmitate -> 16-hydroxyhexadecanoic acid + H2O + NADP+  (cytosol)
   Genes: CYP4A22 or CYP4A11

110. MAR08040, EC 1.14.14.1
   coumarin + H+ + NADPH + O2 -> H2O + NADP+ + umbelliferone  (cytosol)
   Genes: CYP2A13 or CYP2A7 or CYP2A6 Closed in the default model.

111. MAR08043, EC 1.14.14.1
   antipyrine + H+ + NADPH + 0.5 O2 -> edaravone + methanol + NADP+  (cytosol)
   Genes: CYP2C18

112. MAR08046, EC 1.14.13.-
   H+ + NADPH + O2 + omeprazole -> 5-hydroxy-omeprazole + H2O + NADP+  (cytosol)
   Genes: CYP2C19

113. MAR08049, EC 1.14.14.1
   H+ + NADPH + O2 + paclitaxel -> 6-hydroxypaclitaxel + H2O + NADP+  (cytosol)
   Genes: CYP2C8 Closed in the default model.

114. MAR08052, EC 1.14.13.-
   H+ + NADPH + O2 + tolbutamide -> 4-hydroxy-tolbutamide + H2O + NADP+  (cytosol)
   Genes: CYP2C9 Closed in the default model.

115. MAR08055, EC 1.14.13.32
   H+ + NADPH + nifedipine + O2 -> H2O + hydroxy-nifedipine + NADP+  (cytosol)
   Genes: CYP3A4 Closed in the default model.

116. MAR08059, EC 1.14.14.1
   ebastine + H+ + NADPH + O2 -> H2O + hydroxylated-ebastine + NADP+  (endoplasmic reticulum)
   Genes: CYP4F12 Closed in the default model.

117. MAR08596, EC 1.14.13.80
   H+ + limonene + NADPH + O2 -> (-)-trans-carveol + H2O + NADP+  (cytosol)
   Genes: CYP2C9 or CYP2C19

118. MAR08598
   H+ + limonene + NADPH + O2 -> H2O + NADP+ + perillyl alcohol  (cytosol)
   Genes: CYP2C9 or CYP2C19 Closed in the default model.

119. MAR08601
   (+)-alpha-pinene + H+ + NADPH + O2 -> alpha-pinene-oxide + H2O + NADP+  (cytosol)
   Genes: CYP2C9 or CYP2C19 Closed in the default model.

120. MAR09569, EC 3.1.3.1, 3.1.3.2, 3.1.3.41
   4-nitrophenyl-phosphate + H2O -> Pi + PNP  (extracellular)
   Genes: ALDH3B1 or ACP3 or ACP5 or ACP2 or ACP4 or ACP1 or PXYLP1 or ALPL or ACP6 or ALPP or ALPG or ALPI or ALDH1A3
   Evidence: PMID 11797369, 1730777, 388794 Closed in the default model.

Boundary reactions, extracellular, closed by default: lovastatin-hydroxyacid form; pitavastatin-M13.

Genes: CYP3A43, CYP3A5, CYP2C18, CYP1B1, CYP2C9, CYP2C8, CYP1A1, CYP3A4, CYP3A7, CYP2C19, CYP3A7-CYP3A51P, MGST1, GSTO2, GSTP1, MGST2, GSTT2, GSTM1, GSTM5, GSTM3, MGST3, GSTO1, GSTM4, GSTA4, GSTA3, GSTA5, GSTK1, GSTM2, GSTA1, GSTA2, EPHX1, DHDH, AKR1C2, AKR1C1, AKR1C3, AKR1C4, CYP1A2, AKR7A2, AKR7A3, ALDH3B1, ALDH3A1, ALDH3B2, ALDH1A3, ADHFE1, ADH6, ADH1A, ADH7, ADH1B, ADH5, ADH4, ADH1C, UGT2B10, UGT2A3, UGT2B28, UGT3A1, UGT2B4, UGT1A6, UGT3A2, UGT2B7, UGT2A1, UGT2B15, UGT2B17, UGT2B11, UGT1A5, UGT1A9, UGT1A1, UGT1A8, UGT1A10, UGT1A3, UGT1A7, UGT1A4, CYP2E1, SULT2A1, HSD11B1, CBR1, CBR3, CYP2D6, CYP2A13, CYP2A7, CYP2A6, GSTT2B, SULT1A1, SULT1A2, SULT1A4, SULT1A3, CYP4A22, CYP4A11, CYP4F12, ACP3, ACP5, ACP2, ACP4, ACP1, PXYLP1, ALPL, ACP6, ALPP, ALPG, ALPI